(95) Transporter- Vitamins in an organism or community that the file does not name
Subsystem of dec_sp_cf (Porthmeus/MeMoMe), a genome-scale metabolic model of an organism or community that the file does not name. It holds 7 reactions.

1. Vitamin ABC transport
   Vitamin B12 [extracellular space] + H2O [cytosol] + ATP [cytosol] → Phosphate [cytosol] + Vitamin B12 [cytosol] + H+ [cytosol] + ADP [cytosol]

2. Cob(1)alamin transport via ABC system, EC 3.6.3.33
   Cbl [extracellular space] + H2O [cytosol] + ATP [cytosol] → Phosphate [cytosol] + H+ [cytosol] + Cbl [cytosol] + ADP [cytosol]

3. Cobalamin uptake in via ABC transport, EC 3.6.3.33
   H2O [cytosol] + Vitamin B12r [extracellular space] + ATP [cytosol] → Phosphate [cytosol] + H+ [cytosol] + ADP [cytosol] + Vitamin B12r [cytosol]

4. Thiamine transporter
   H+ [extracellular space] + Thiamin [extracellular space] ⇌ Thiamin [cytosol] + H+ [cytosol]
   Note: GF.Qsynthesis

5. Riboflavin permease
   Riboflavin [extracellular space] ⇌ Riboflavin [cytosol]
   Note: GF.tommy.thrTrans

6. Nicotinate transport (Plasma membrane)
   Niacin [extracellular space] ⇌ Niacin [cytosol]
   Note: GF.thiaminTransport

7. Heme transport via ABC system
   H2O [cytosol] + ATP [cytosol] + Heme [extracellular space] ⇌ Phosphate [cytosol] + H+ [cytosol] + ADP [cytosol] + Heme [cytosol]